Path2Models BMID000000141887: Terpenoid backbone biosynthesis
Organism: Frankia alni (strain ACN14a)
19 reactions and 37 genes.
The model assigns no subsystems; reactions are grouped by the KEGG pathway of their KEGG reaction, so a group may be only a fragment of its pathway. Arrows are two-way because the pipeline did not curate directions.

reaction | equation | compartment | EC | gene rule | PMID
MNXR341_i: Acetyl-CoA:acetyl-CoA C-acetyltransferase | CoA + acetoacetyl-CoA(4-) <-> 2 acetyl-CoA(4-) | intracellular | 2.3.1.16, 2.3.1.9 | FRAAL2514 or FRAAL2618 or FRAAL4765 or FRAAL5910 or FRAAL6774 | -
MNXR1819_i: 1-Deoxy-D-xylulose-5-phosphate pyruvate-lyase (carboxylating) | H(+) + pyruvate + D-glyceraldehyde 3-phosphate <-> CO(2) + 1-deoxy-D-xylulose 5-phosphate(2-) | intracellular | 2.2.1.7 | FRAAL2088 or MetaCyc_GJ82_2052_MONOMER | -
MNXR1818_i: 1-Deoxy-D-xylulose-5-phosphate isomeroreductase | H(+) + NADPH + 1-deoxy-D-xylulose 5-phosphate(2-) <-> 2-C-methyl-D-erythritol 4-phosphate(2-) + NADP(+) | intracellular | 1.1.1.267 | FRAAL5774 or MetaCyc_GJ82_5679_MONOMER | -
MNXR3483_i: CTP: 2-C-Methyl-D-erythritol 4-phosphate cytidylyltransferase | H(+) + diphosphate(3-) + 4-CDP-2-C-methyl-D-erythritol(2-) <-> H(+) + 2-C-methyl-D-erythritol 4-phosphate(2-) + CTP(3-) | intracellular | 2.7.7.60 | FRAAL6243 or FRAAL6524 or MetaCyc_GJ82_6140_MONOMER or MetaCyc_GJ82_6417_MONOMER | -
MNXR57608_i: dimethyallyl diphosphate:NADP+ oxidoreductase | Dimethylallyl diphosphate + H2O + NADP(+) <-> H(+) + NADPH + 1-hydroxy-2-methyl-2-(E)-butenyl 4-diphosphate | intracellular | 1.17.1.2 | FRAAL1433 or FRAAL6150 or MetaCyc_GJ82_1408_MONOMER or MetaCyc_GJ82_6047_MONOMER | -
MNXR57061_i: (E)-4-hydroxy-3-methylbut-2-en-1-yl-diphosphate:oxidized ferredoxin oxidoreductase (hydrating) | H(+) + 2-C-methyl-D-erythritol 2,4-cyclic diphosphate(2-) + 2 reduced ferredoxin <-> 2 oxidized ferredoxin + H2O + 1-hydroxy-2-methyl-2-(E)-butenyl 4-diphosphate | intracellular | 1.17.7.1 | FRAAL5772 or MetaCyc_GJ82_5677_MONOMER | -
MNXR55241_i: R08210 | Dimethylallyl diphosphate + H2O + NAD(+) <-> H(+) + NADH(2-) + 1-hydroxy-2-methyl-2-(E)-butenyl 4-diphosphate | intracellular | 1.17.1.2 | FRAAL1433 or FRAAL6150 | -
MNXR57060_i: isopentenyl-diphosphate:NAD(P)+ oxidoreductase | H2O + NADP(+) + Isopentenyl diphosphate <-> H(+) + NADPH + 1-hydroxy-2-methyl-2-(E)-butenyl 4-diphosphate | intracellular | 1.17.1.2 | FRAAL1433 or FRAAL6150 or MetaCyc_GJ82_1408_MONOMER or MetaCyc_GJ82_6047_MONOMER | -
MNXR55660_i: isopentenyl-diphosphate:NAD+ oxidoreductase | H2O + NAD(+) + Isopentenyl diphosphate <-> H(+) + NADH(2-) + 1-hydroxy-2-methyl-2-(E)-butenyl 4-diphosphate | intracellular | 1.17.1.2 | FRAAL1433 or FRAAL6150 | -
MNXR7098_i: 2-trans,6-trans-farnesol:NADP+ 1-oxidoreductase | H(+) + (2E,6E)-farnesal + NADPH <-> (2E,6E)-farnesol + NADP(+) | intracellular | 1.1.1.216 | - | -
MNXR1102_i: ATP:4-(Cytidine 5'-diphospho)-2-C-methyl-D-erythritol 2-phosphotransferase | H(+) + 4-CDP-2-C-methyl-D-erythritol 2-phosphate + ADP <-> 4-CDP-2-C-methyl-D-erythritol(2-) + ATP | intracellular | 2.7.1.148 | FRAAL6276 or MetaCyc_GJ82_6173_MONOMER | -
MNXR3474_i: 2-Phospho-4-(cytidine 5'-diphospho)-2-C-methyl-D-erythritol CMP-lyase (cyclizing) | 4-CDP-2-C-methyl-D-erythritol 2-phosphate <-> 2-C-methyl-D-erythritol 2,4-cyclic diphosphate(2-) + CMP | intracellular | 4.6.1.12 | FRAAL6523 or MetaCyc_GJ82_6416_MONOMER | -
MNXR55657_i: Isopentenyl-diphosphate delta3-delta2-isomerase | Dimethylallyl diphosphate <-> Isopentenyl diphosphate | intracellular | 5.3.3.2 | FRAAL6504 or MetaCyc_GJ82_6397_MONOMER | -
MNXR55238_i: GPPSYN-RXN | Dimethylallyl diphosphate + Isopentenyl diphosphate <-> Geranyl diphosphate + diphosphate(3-) | intracellular | 2.5.1.1, 2.5.1.10, 2.5.1.29 | FRAAL1431 or FRAAL2161 or MetaCyc_GJ82_988_MONOMER or MetaCyc_GJ82_2128_MONOMER | -
MNXR57259_i: Z-farnesyl diphosphate synthase | 3 H(+) + Geranyl diphosphate + Isopentenyl diphosphate <-> diphosphate(3-) + (2Z,6E)-Farnesyl diphosphate | intracellular | 2.5.1.68 | FRAAL3564 | -
MNXR55607_i: Geranyl-diphosphate:isopentenyl-diphosphate geranyltrans-transferase | Geranyl diphosphate + Isopentenyl diphosphate <-> diphosphate(3-) + Farnesyl diphosphate | intracellular | 2.5.1.1, 2.5.1.10, 2.5.1.29 | FRAAL1431 or FRAAL2161 or MetaCyc_GJ82_988_MONOMER or MetaCyc_GJ82_1405_MONOMER | -
MNXR55990_i: (2E,6E)-farnesyl-diphosphate:isopentenyl-diphosphate cistransferase (adding 8 isopentenyl units) | Farnesyl diphosphate + 8 Isopentenyl diphosphate <-> 8 diphosphate(3-) + Undecaprenyl diphosphate | intracellular | 2.5.1.31 | FRAAL2017 or MetaCyc_GJ82_2503_MONOMER or MetaCyc_GJ82_1982_MONOMER or MetaCyc_GJ82_3514_MONOMER | -
MNXR55435_i: trans,trans-Farnesyl-diphosphate:isopentenyl-diphosphate farnesyltranstransferase | Farnesyl diphosphate + Isopentenyl diphosphate <-> diphosphate(3-) + Geranylgeranyl diphosphate | intracellular | 2.5.1.29 | FRAAL1431 or FRAAL2161 | -
MNXR57009_i: (2E,6E)-farnesyl-diphosphate:isopentenyl-diphosphate farnesyltranstransferase (adding 4 isopentenyl units) | Farnesyl diphosphate + 4 Isopentenyl diphosphate <-> 4 diphosphate(3-) + all-trans-Heptaprenyl diphosphate | intracellular | 2.5.1.30 | FRAAL1046 or MetaCyc_GJ82_1027_MONOMER | -

Genes: FRAAL2514, FRAAL2618, FRAAL4765, FRAAL5910, FRAAL6774, FRAAL2088, MetaCyc_GJ82_2052_MONOMER, FRAAL5774, MetaCyc_GJ82_5679_MONOMER, FRAAL6243, FRAAL6524, MetaCyc_GJ82_6140_MONOMER, MetaCyc_GJ82_6417_MONOMER, FRAAL6276, MetaCyc_GJ82_6173_MONOMER, FRAAL6523, MetaCyc_GJ82_6416_MONOMER, FRAAL5772, MetaCyc_GJ82_5677_MONOMER, FRAAL1433, FRAAL6150, MetaCyc_GJ82_1408_MONOMER, MetaCyc_GJ82_6047_MONOMER, FRAAL6504, MetaCyc_GJ82_6397_MONOMER, FRAAL1431, FRAAL2161, MetaCyc_GJ82_988_MONOMER, MetaCyc_GJ82_2128_MONOMER, FRAAL3564, MetaCyc_GJ82_1405_MONOMER, FRAAL2017, MetaCyc_GJ82_2503_MONOMER, MetaCyc_GJ82_1982_MONOMER, MetaCyc_GJ82_3514_MONOMER, FRAAL1046, MetaCyc_GJ82_1027_MONOMER